Fatty acid elongation in Moraxella catarrhalis
Subsystem of 480.345 (emmamglass/PATHGENN), a genome-scale metabolic model of Moraxella catarrhalis. It holds 18 reactions and 6 genes.
The model file names no subsystems; reactions are grouped by the subsystem or pathway that their identifiers have in BiGG, VMH, KEGG or MetaCyc, so a group may be only a fragment of its pathway.
Gene identifiers with a prefix, such as mct:MCR_0091, appear to be sequence matches in KEGG and can belong to other species.

- (S)-Hydroxydecanoyl-CoA <-> H2O + (2E)-Decenoyl-CoA in the cytosol. Enoyl-Coa Hydratase (C10:0) (EC 4.2.1.17, 4.2.1.74), encoded by mct:MCR_0091 or smic:SmB9_22580 or dex:HWD60_13890 or ecog:FIV45_15430.
- 3-Oxododecanoyl-CoA + NADH + H+ <-> (S)-3-Hydroxydodecanoyl-CoA + NAD in the cytosol. 3-Hydroxyacyl-Coa Dehydrogenase (C12:0) (EC 1.1.1.211, 1.1.1.35), encoded by mct:MCR_0091.
- (S)-3-Hydroxydodecanoyl-CoA <-> H2O + (2E)-Dodecenoyl-CoA in the cytosol. Enoyl-Coa Hydratase (C12:0) (EC 4.2.1.17, 4.2.1.74), encoded by mct:MCR_0091 or smic:SmB9_22580 or dex:HWD60_13890 or ecog:FIV45_15430.
- 3-Oxotetradecanoyl-CoA + NADH + H+ <-> (S)-3-Hydroxytetradecanoyl-CoA + NAD in the cytosol. 3-Hydroxyacyl-Coa Dehydrogenase (C14:0) (EC 1.1.1.211, 1.1.1.35), encoded by mct:MCR_0091.
- (S)-3-Hydroxytetradecanoyl-CoA <-> H2O + (2E)-Tetradecenoyl-CoA in the cytosol. Enoyl-Coa Hydratase (C14:0) (EC 4.2.1.17, 4.2.1.74), encoded by mct:MCR_0091 or smic:SmB9_22580 or dex:HWD60_13890 or ecog:FIV45_15430.
- 3-Oxopalmitoyl-CoA + NADH + H+ <-> (S)-3-Hydroxyhexadecanoyl-CoA + NAD in the cytosol. 3-Hydroxyacyl-Coa Dehydrogenase (C16:0) (EC 1.1.1.211, 1.1.1.35), encoded by mct:MCR_0091.
- (S)-3-Hydroxyhexadecanoyl-CoA <-> H2O + (2E)-Hexadecenoyl-CoA in the cytosol. Enoyl-Coa Hydratase (C16:0) (EC 4.2.1.17, 4.2.1.74), encoded by mct:MCR_0091 or smic:SmB9_22580 or dex:HWD60_13890 or ecog:FIV45_15430.
- (S)-3-Hydroxyacyl-CoA <-> trans-2-Enoyl-CoA + H2O in the cytosol. (3S)-3-Hydroxyacyl-CoA hydro-lyase (EC 4.2.1.-, 4.2.1.134, 4.2.1.17), encoded by dex:HWD60_13890.
- CoA + 3-Oxododecanoyl-CoA <-> Acetyl-CoA + Decanoyl-CoA in the cytosol. 3-ketoacyl-CoA thiolase (EC 2.3.1.16), encoded by mcs:DR90_1803.
- Acetyl-CoA + Butyryl-CoA <-> CoA + 3-Oxohexanoyl-CoA in the cytosol. Acetyl-Coa C-Acyltransferase, Putative / 3-Ketoacyl-Coa Thiolase, Putative (EC 2.3.1.16, 2.3.1.9), encoded by mct:MCR_0459 or mcs:DR90_1803.
- 3-Oxohexanoyl-CoA + NADH + H+ <-> NAD + (S)-Hydroxyhexanoyl-CoA in the cytosol. 3-Hydroxyacyl-Coa Dehydrogenase (C6:0) (EC 1.1.1.211, 1.1.1.35), encoded by mct:MCR_0091.
- (S)-Hydroxyhexanoyl-CoA <-> H2O + (2E)-Hexenoyl-CoA in the cytosol. Enoyl-Coa Hydratase (C6:0) (EC 4.2.1.-, 4.2.1.17, 4.2.1.74), encoded by mct:MCR_0091 or smic:SmB9_22580 or dex:HWD60_13890 or ecog:FIV45_15430.
- CoA + 3-Oxopalmitoyl-CoA <-> Acetyl-CoA + Myristoyl-CoA in the cytosol. 3-ketoacyl-CoA thiolase (EC 2.3.1.155, 2.3.1.16), encoded by mcs:DR90_1803.
- Acetyl-CoA + Hexanoyl-CoA <-> CoA + 3-Oxooctanoyl-CoA in the cytosol. Acetyl-Coa C-Acyltransferase, Putative / 3-Ketoacyl-Coa Thiolase, Putative (EC 2.3.1.16), encoded by mcs:DR90_1803.
- 3-Oxooctanoyl-CoA + NADH + H+ <-> (S)-Hydroxyoctanoyl-CoA + NAD in the cytosol. 3-Hydroxyacyl-Coa Dehydrogenase (C8:0) (EC 1.1.1.211, 1.1.1.35), encoded by mct:MCR_0091.
- (S)-Hydroxyoctanoyl-CoA <-> H2O + (2E)-Octenoyl-CoA in the cytosol. Enoyl-Coa Hydratase (C8:0) (EC 4.2.1.17, 4.2.1.74), encoded by mct:MCR_0091 or smic:SmB9_22580 or dex:HWD60_13890 or ecog:FIV45_15430.
- CoA + 3-Oxotetradecanoyl-CoA <-> Acetyl-CoA + Lauroyl-CoA in the cytosol. 3-ketoacyl-CoA thiolase (EC 2.3.1.16), encoded by mcs:DR90_1803.
- 3-Oxodecanoyl-CoA + CoA <-> Acetyl-CoA + Octanoyl-CoA in the cytosol. 3-ketoacyl-CoA thiolase (EC 2.3.1.16), encoded by mcs:DR90_1803.